AGORA2 Actinobacillus pleuropneumoniae L20: Pyruvate metabolism
Organism: Actinobacillus pleuropneumoniae L20
25 reactions and 28 genes.

1. aldehyde dehydrogenase (aminoacetaldehyde, nad[c]), EC 1.2.1.3
   Aminoacetaldehyde + H2O + NAD+ <-> Glycine + 2 H+ + NADH  (cytosol)
   Genes: g.1403.peg.1497

2. 2-Oxogluterate synthase, EC 1.2.4.2, 1.8.1.4, 2.3.1.61
   CO2 + NADH + Succinyl-CoA -> 2-Oxoglutarate + CoA + NAD+  (cytosol)
   Genes: 416269.5.peg.441 or 416269.5.peg.442

3. alcohol dehydrogenase (glycerol), EC 1.1.1.1
   D-Glyceraldehyde + H+ + NADH <-> Glycerol + NAD+  (cytosol)
   Genes: g.1403.peg.566 or g.1403.peg.1258

4. alcohol dehydrogenase (butanol), EC 1.1.1.-
   butanol + NAD+ <-> Butanal + H+ + NADH  (cytosol)
   Genes: g.1403.peg.1261 or g.1403.peg.1438

5. S lactate acetaldehyde lyase formate forming
   L-lactate -> Acetaldehyde + Formate  (cytosol)
   Genes: g.1403.peg.265

6. acetaldehyde dehydrogenase (acetylating), EC 1.2.1.10
   Acetaldehyde + CoA + NAD+ <-> Acetyl-CoA + H+ + NADH  (cytosol)
   Genes: g.1403.peg.566

7. Acetyl-CoA:carbon-dioxide ligase (ADP-forming), EC 6.4.1.2
   Acetyl-CoA + Carboxybiotin-carboxyl-carrier protein -> Holocarboxylase (biotin covalent bound to Lys residue of apoC) + Malonyl-CoA  (cytosol)
   Genes: (g.1403.peg.1230) and (g.1403.peg.295)

8. phosphotransacetylase, EC 2.3.1.8
   Acetyl-CoA + phosphate <-> Acetyl phosphate + CoA  (cytosol)
   Genes: g.1403.peg.1383

9. acetate kinase, EC 2.7.2.1
   Acetate + ATP <-> Acetyl phosphate + ADP  (cytosol)
   Genes: g.1403.peg.1961

10. acylphosphatase (2), EC 3.6.1.7
   Acetyl phosphate + H2O -> Acetate + H+ + phosphate  (cytosol)
   Genes: g.1403.peg.477

11. Pyrophosphate:acetate phosphotransferase
   Acetate + Diphosphate -> Acetyl phosphate + phosphate  (cytosol)
   Genes: g.1403.peg.598

12. Lactaldehyde reductase (glycolaldehyde)
   glycolaldehyde + H+ + NADH <-> 1,2-Ethanediol + NAD+  (cytosol)
   Genes: g.1403.peg.647

13. L-Lactate dehydrogenase, irreversible
   2 Ferricytochrome c + L-lactate -> 2 Ferrocytochrome C + 2 H+ + Pyruvate  (cytosol)
   Genes: g.1403.peg.1291

14. D-Lactate Dehydrogenase, EC 1.1.1.28
   D-lactate + NAD+ <-> H+ + NADH + Pyruvate  (cytosol)
   Genes: ((g.1403.peg.1762)) or ((g.1403.peg.1762))

15. pyruvate formate lyase, EC 2.3.1.54
   CoA + Pyruvate -> Acetyl-CoA + Formate  (cytosol)
   Genes: ((g.1403.peg.1987 or g.1403.peg.495)) or ((g.1403.peg.586))

16. L-Lactate dehydrogenase (ubiquinone), EC 1.1.2.3
   L-lactate + Ubiquinone-8 -> Pyruvate + Ubiquinol-8  (cytosol)
   Genes: g.1403.peg.1291

17. L-Lactate dehydrogenase (menaquinone), EC 1.1.2.3
   L-lactate + Menaquinone 8 -> Menaquinol 8 + Pyruvate  (cytosol)
   Genes: g.1403.peg.1291

18. Malic Enzyme (NADP), EC 1.1.1.40
   L-malate + NADP+ -> CO2 + NADPH + Pyruvate  (cytosol)
   Genes: g.1403.peg.1966

19. phosphoenolpyruvate carboxylase, reversible, EC 4.1.1.31
   H+ + Oxaloacetate + phosphate <-> CO2 + H2O + Phosphoenolpyruvate  (cytosol)
   Genes: g.1403.peg.1912

20. Dihydroxyacetone phosphotransferase, EC 2.7.1.121
   glycerone + Phosphoenolpyruvate -> Dihydroxyacetone phosphate + Pyruvate  (cytosol)
   Genes: ((g.1403.peg.1566)) or ((g.1403.peg.1566)) or ((g.1403.peg.1437)) or ((g.1403.peg.1269))

21. Methylglyoxal Synthase, EC 4.2.3.3
   Dihydroxyacetone phosphate -> methylglyoxal + phosphate  (cytosol)
   Genes: g.1403.peg.472

22. Lactoylglutathione Lyase, EC 4.4.1.5
   Reduced glutathione + methylglyoxal -> (R)-S-lactoylglutathionate(1-)  (cytosol)
   Genes: g.1403.peg.766

23. Hydroxyacylglutathione Hydrolase, EC 3.1.2.6
   H2O + (R)-S-lactoylglutathionate(1-) -> Reduced glutathione + H+ + D-lactate  (cytosol)
   Genes: g.1403.peg.1091

24. D-Lactate dehydrogenase irreversible, EC 1.1.2.4, 1.1.2.5
   2 Ferricytochrome c + D-lactate -> 2 Ferrocytochrome C + 2 H+ + Pyruvate  (cytosol)
   Genes: g.1403.peg.1762

25. D-lactate dehydrogenase, EC 1.1.2.4
   D-lactate + Ubiquinone-8 -> Pyruvate + Ubiquinol-8  (cytosol)
   Genes: g.1403.peg.1762